One subsystem of SRR9220104.asm1 (Gibbons-Lab/2021_microbiome_course_data), a genome-scale metabolic model of an organism or community that the file does not name: 410 reactions and 335 genes (part 2 of 3).
The model file names no subsystems; reactions are grouped by the subsystem or pathway that their identifiers have in BiGG, VMH, KEGG or MetaCyc, so a group may be only a fragment of its pathway.

151. D-Glucosamine 6-phosphate transport via phosphate antiport (periplasm)
   D-Glucosamine 6-phosphate [periplasm] + 2 Phosphate [cytosol] -> D-Glucosamine 6-phosphate [cytosol] + 2 Phosphate [periplasm]
   Genes: k141_374_112
   MetaNetX MNXR100032

152. D-gluconate transport via proton symport, reversible (periplasm)
   D-Gluconate [periplasm] + H+ [periplasm] -> D-Gluconate [cytosol] + H+ [cytosol]
   Genes: k141_251_65 or k141_335_106 or k141_335_84
   Rhea 28831, 28832; MetaNetX MNXR100209

153. D-glucarate transport via proton symport, reversible (periplasm)
   D-Glucarate [periplasm] + H+ [periplasm] -> D-Glucarate [cytosol] + H+ [cytosol]
   Genes: k141_374_136 or k141_605_236 or k141_656_33
   MetaNetX MNXR100221

154. D-glucuronate transport via proton symport, reversible (periplasm)
   D-Glucuronate [periplasm] + H+ [periplasm] -> D-Glucuronate [cytosol] + H+ [cytosol]
   Genes: k141_605_203 or k141_710_59 or (k141_605_62 and k141_751_84)
   Rhea 28955, 28956; MetaNetX MNXR100234

155. D-glucose transport via ABC system (periplasm), EC 3.6.3.17
   ATP [cytosol] + D-Glucose [periplasm] + H2O [cytosol] -> ADP [cytosol] + D-Glucose [cytosol] + H+ [cytosol] + Phosphate [cytosol]
   Genes: (k141_335_70 and k141_335_71) or (k141_441_313 and k141_441_314 and k141_441_315)
   MetaNetX MNXR100236

156. D-glucose transport in via proton symport (periplasm)
   D-Glucose [periplasm] + H+ [periplasm] -> D-Glucose [cytosol] + H+ [cytosol]
   Genes: k141_605_47 or k141_751_274
   MetaNetX MNXR100238

157. L-glutamine transport via ABC system (periplasm), EC 3.6.3.21
   ATP [cytosol] + L-Glutamine [periplasm] + H2O [cytosol] -> ADP [cytosol] + L-Glutamine [cytosol] + H+ [cytosol] + Phosphate [cytosol]
   Genes: (k141_441_463 and k141_442_225) or (k141_442_564 and k141_442_565 and k141_442_566)
   Rhea 29895, 29896; MetaNetX MNXR100258

158. L-glutamate transport via ABC system (periplasm), EC 3.6.3.21
   ATP [cytosol] + L-Glutamate [periplasm] + H2O [cytosol] -> ADP [cytosol] + L-Glutamate [cytosol] + H+ [cytosol] + Phosphate [cytosol]
   Genes: (k141_521_119 and k141_521_120 and k141_521_121 and k141_521_122) or (k141_605_379 and k141_605_380 and k141_605_381 and k141_605_382)
   Rhea 29035, 29036; MetaNetX MNXR100299

159. 4-aminobutyrate/glutamate antiport (periplasm)
   4-Aminobutanoate [cytosol] + L-Glutamate [periplasm] <-> 4-Aminobutanoate [periplasm] + L-Glutamate [cytosol]
   Genes: k141_106_2
   Rhea 28919, 28920; MetaNetX MNXR100276

160. 4-aminobutyrate transport in via proton symport (periplasm)
   4-Aminobutanoate [periplasm] + H+ [periplasm] -> 4-Aminobutanoate [cytosol] + H+ [cytosol]
   Genes: k141_656_158
   Rhea 28915, 28916; MetaNetX MNXR94994

161. L-glutamate transport via proton symport, reversible (periplasm)
   L-Glutamate [periplasm] + H+ [periplasm] -> L-Glutamate [cytosol] + H+ [cytosol]
   Genes: k141_605_62 or k141_751_223
   MetaNetX MNXR100300

162. Na+/glutamate symport (periplasm)
   L-Glutamate [periplasm] + Sodium [periplasm] -> L-Glutamate [cytosol] + Sodium [cytosol]
   Genes: k141_374_97 or k141_605_62
   Rhea 29031, 29032; MetaNetX MNXR100285

163. Glyceraldehyde facilitated diffusion (periplasm)
   D-Glyceraldehyde [periplasm] <-> D-Glyceraldehyde [cytosol]
   Genes: k141_710_77
   MetaNetX MNXR100311

164. Glycine betaine transport via ABC system (periplasm)
   ATP [cytosol] + Glycine betaine [periplasm] + H2O [cytosol] -> ADP [cytosol] + Glycine betaine [cytosol] + H+ [cytosol] + Phosphate [cytosol]
   Genes: (k141_442_445 and k141_442_446) or (k141_656_143 and k141_656_144) or (k141_442_445 and k141_442_446 and k141_442_447) or (k141_656_142 and k141_656_143 and k141_656_144) or (k141_442_445 and k141_442_446 and k141_442_447 and k141_442_448)
   Rhea 32783, 32784; MetaNetX MNXR100314

165. Glycine betaine transport via proton symport (periplasm)
   Glycine betaine [periplasm] + H+ [periplasm] -> Glycine betaine [cytosol] + H+ [cytosol]
   Genes: k141_442_97 or k141_751_194
   MetaNetX MNXR100315

166. Betaine transport  sodium symport
   Glycine betaine [periplasm] + Sodium [periplasm] -> Glycine betaine [cytosol] + Sodium [cytosol]
   Genes: k141_442_371

167. Sn-Glycerol 2-phosphate transport via ABC system (periplasm)
   ATP [cytosol] + Glycerol 2-phosphate [periplasm] + H2O [cytosol] -> ADP [cytosol] + Glycerol 2-phosphate [cytosol] + H+ [cytosol] + Phosphate [cytosol]
   Genes: k141_335_68 and k141_335_69 and k141_335_70 and k141_335_71
   Rhea 34759, 34760; MetaNetX MNXR100318

168. Sn-Glycerol 3-phosphate transport via ABC system (periplasm), EC 3.6.3.20
   ATP [cytosol] + Glycerol 3-phosphate [periplasm] + H2O [cytosol] -> ADP [cytosol] + Glycerol 3-phosphate [cytosol] + H+ [cytosol] + Phosphate [cytosol]
   Genes: k141_335_68 and k141_335_69 and k141_335_70 and k141_335_71
   Rhea 21668, 21669; MetaNetX MNXR100320

169. Glycerol-3-phosphate : phosphate antiporter (periplasm)
   Glycerol 3-phosphate [periplasm] + Phosphate [cytosol] -> Glycerol 3-phosphate [cytosol] + Phosphate [periplasm]
   Genes: k141_441_403
   Rhea 29015, 29016; MetaNetX MNXR100321

170. D-glycerate transport via proton symport, reversible (periplasm)
   (R)-Glycerate [periplasm] + H+ [periplasm] -> (R)-Glycerate [cytosol] + H+ [cytosol]
   Genes: k141_605_236 or k141_656_33
   MetaNetX MNXR100322

171. Glycolate transport via proton symport, reversible (periplasm)
   Glycolate [periplasm] + H+ [periplasm] -> Glycolate [cytosol] + H+ [cytosol]
   Genes: k141_374_50 or k141_605_88
   Rhea 29411, 29412; MetaNetX MNXR100334

172. Glycolate transport via sodium symport (periplasm)
   Glycolate [periplasm] + Sodium [periplasm] -> Glycolate [cytosol] + Sodium [cytosol]
   Genes: k141_751_233
   MetaNetX MNXR100335

173. Glycerol transport via channel (periplasm)
   Glycerol [cytosol] <-> Glycerol [periplasm]
   Genes: k141_710_77 (can also be spontaneous)
   Rhea 29675, 29676; MetaNetX MNXR100343

174. Guanine transport in via proton symport (periplasm)
   Guanine [periplasm] + H+ [periplasm] -> Guanine [cytosol] + H+ [cytosol]
   Genes: k141_374_110 or k141_374_158 or k141_374_98 or k141_536_12
   MetaNetX MNXR100466

175. Guanine transport via diffusion (periplasm)
   Guanine [periplasm] <-> Guanine [cytosol]
   Genes: k141_374_98 or k141_536_15 or k141_751_236
   MetaNetX MNXR100465

176. H2O transport via diffusion (periplasm)
   H2O [periplasm] <-> H2O [cytosol]
   Genes: k141_441_304 (can also be spontaneous)
   Rhea 29667, 29668; MetaNetX MNXR98641

177. H2s transport (periplasm)
   Hydrogen sulfide [cytosol] -> Hydrogen sulfide [periplasm]
   Genes: none (spontaneous)
   MetaNetX MNXR100494

178. Hydrogen transport diffusion (periplasm)
   Hydrogen [periplasm] <-> Hydrogen [cytosol]
   Genes: (k141_441_208 and k141_441_440) (can also be spontaneous)
   MetaNetX MNXR100495

179. S 3 Hydroxyacetylthio acid transport diffusion C40   periplasm
   3 Hydroxy 4 acetylthiobutanoic acid [periplasm] <-> 3 Hydroxy 4 acetylthiobutanoic acid [cytosol]

180. 3-hydroxycinnamic acid transport via proton symport, reversible (periplasm)
   3-hydroxycinnamic acid [periplasm] + H+ [periplasm] -> 3-hydroxycinnamic acid [cytosol] + H+ [cytosol]
   Genes: k141_107_136
   MetaNetX MNXR100570

181. Hexanoate transport via proton symport, reversible (periplasm)
   H+ [periplasm] + Hexanoate (n-C6:0) [periplasm] -> H+ [cytosol] + Hexanoate (n-C6:0) [cytosol]
   Genes: k141_441_387
   MetaNetX MNXR100622

182. Mercury  Hg2  transport via diffusion  periplasm to cytoplasm
   Mercury charged 2 [periplasm] -> Mercury charged 2 [cytosol]

183. L-histidine transport via ABC system (periplasm), EC 3.6.3.21
   ATP [cytosol] + H2O [cytosol] + L-Histidine [periplasm] -> ADP [cytosol] + H+ [cytosol] + L-Histidine [cytosol] + Phosphate [cytosol]
   Genes: (k141_107_164 and k141_335_65 and k141_335_66 and k141_335_67) or (k141_441_463 and k141_441_464 and k141_441_465 and k141_441_466) or (k141_605_379 and k141_605_380 and k141_605_381 and k141_605_382)
   Rhea 29891, 29892; MetaNetX MNXR100644

184. L-histidine reversible transport via proton symport (periplasm)
   H+ [periplasm] + L-Histidine [periplasm] -> H+ [cytosol] + L-Histidine [cytosol]
   Genes: k141_251_259 or k141_335_46
   Rhea 37047, 37048; MetaNetX MNXR100645

185. L-homoserineserine efflux via proton symport
   H+ [periplasm] + L-Homoserine [cytosol] -> H+ [cytosol] + L-Homoserine [periplasm]
   Genes: k141_442_562 or k141_464_25
   Rhea 29003, 29004; MetaNetX MNXR100676

186. 3-(3-hydroxyphenyl)propionate transport via proton symport, reversible (periplasm)
   3-(3-hydroxy-phenyl)propionate [periplasm] + H+ [periplasm] -> 3-(3-hydroxy-phenyl)propionate [cytosol] + H+ [cytosol]
   Genes: k141_107_136
   Rhea 28907, 28908; MetaNetX MNXR100696

187. Hypoxanthine transport in via proton symport (periplasm)
   H+ [periplasm] + Hypoxanthine [periplasm] -> H+ [cytosol] + Hypoxanthine [cytosol]
   Genes: k141_374_110 or k141_374_158
   MetaNetX MNXR100748

188. Hypoxanthine transport (periplasm)
   Hypoxanthine [periplasm] <-> Hypoxanthine [cytosol]
   Genes: k141_536_15 or k141_751_236
   MetaNetX MNXR100749

189. Citrate transport via sodium symport  periplasm
   Isocitrate [periplasm] + Sodium [periplasm] -> Isocitrate [cytosol] + Sodium [cytosol]
   Genes: k141_564_1

190. Isocitrate transport in via proton symport
   H+ [periplasm] + Isocitrate [periplasm] -> H+ [cytosol] + Isocitrate [cytosol]
   Genes: k141_442_277
   MetaNetX MNXR100787

191. Isocitrate transport periplasm
   Isocitrate [periplasm] -> Isocitrate [cytosol]
   Genes: k141_564_1
   MetaNetX MNXR100788

192. L-idonate transport via proton symport, reversible (periplasm), EC 3.6.3
   H+ [periplasm] + L-Idonate [periplasm] -> H+ [cytosol] + L-Idonate [cytosol]
   Genes: k141_335_106
   Rhea 29571, 29572; MetaNetX MNXR100803

193. Indole transport via proton symport, irreversible (periplasm)
   H+ [periplasm] + Indole [periplasm] -> H+ [cytosol] + Indole [cytosol]
   Genes: k141_107_35 or (k141_107_35 and k141_335_5) or (k141_605_149 and k141_605_375) or (k141_605_375 and k141_605_376) or (k141_605_149 and k141_605_375 and k141_605_376)
   Rhea 29227, 29228; MetaNetX MNXR100835

194. Indole transport via proton symport, reversible (periplasm)
   H+ [periplasm] + Indole [periplasm] -> H+ [cytosol] + Indole [cytosol]
   Genes: k141_605_272
   Rhea 29227, 29228; MetaNetX MNXR100835

195. Na+/myo-inositol symporter (periplasm)
   Myo-Inositol [periplasm] + Sodium [periplasm] -> Myo-Inositol [cytosol] + Sodium [cytosol]
   Genes: k141_374_125
   MetaNetX MNXR100840

196. Isethionate transport via ABC system (periplasm)
   ATP [cytosol] + H2O [cytosol] + Isethionic acid [periplasm] -> ADP [cytosol] + H+ [cytosol] + Isethionic acid [cytosol] + Phosphate [cytosol]
   Genes: k141_107_127 or k141_441_244 or (k141_107_126 and k141_107_127) or (k141_441_244 and k141_441_247) or (k141_107_126 and k141_107_127 and k141_107_128) or (k141_441_244 and k141_441_246 and k141_441_247)
   MetaNetX MNXR100880

197. L-alanyl-D-glutamate transport in via proton symport (periplasm)
   L-alanine-D-glutamate [periplasm] + H+ [periplasm] -> L-alanine-D-glutamate [cytosol] + H+ [cytosol]
   Genes: k141_31_73 or k141_335_26 or k141_469_5 or k141_751_157
   Rhea 35123, 35124; MetaNetX MNXR101004

198. L-alanyl-L-glutamate transport in via proton symport (periplasm)
   L-alanine-L-glutamate [periplasm] + H+ [periplasm] -> L-alanine-L-glutamate [cytosol] + H+ [cytosol]
   Genes: k141_31_73 or k141_335_26 or k141_469_5 or k141_751_157
   Rhea 35131, 35132; MetaNetX MNXR101006

199. Lipoate transport via proton symport (periplasm)
   H+ [periplasm] + Lipoate [periplasm] -> H+ [cytosol] + Lipoate [cytosol]
   MetaNetX MNXR101091

200. L-Lyxose transport via proton symport (periplasm)
   H+ [periplasm] + L-Lyxose [periplasm] -> H+ [cytosol] + L-Lyxose [cytosol]
   Genes: k141_710_57
   MetaNetX MNXR101271

201. L-lactate reversible transport via proton symport (periplasm)
   H+ [periplasm] + L-Lactate [periplasm] -> H+ [cytosol] + L-Lactate [cytosol]
   Genes: k141_374_50 or k141_605_88
   Rhea 29415, 29416; MetaNetX MNXR101277

202. D-Malate transport via proton symport (2 H) (periplasm)
   2 H+ [periplasm] + D-Malate [periplasm] -> 2 H+ [cytosol] + D-Malate [cytosol]
   Genes: k141_139_12
   Rhea 28715, 28716; MetaNetX MNXR101340

203. Maltohexaose transport via ABC system (periplasm)
   ATP [cytosol] + H2O [cytosol] + Maltohexaose [periplasm] -> ADP [cytosol] + H+ [cytosol] + Maltohexaose [cytosol] + Phosphate [cytosol]
   Genes: k141_751_269 and k141_751_271 and k141_751_272 and k141_751_273
   MetaNetX MNXR101353

204. Maltopentaose transport via ABC system (periplasm)
   ATP [cytosol] + H2O [cytosol] + Maltopentaose [periplasm] -> ADP [cytosol] + H+ [cytosol] + Maltopentaose [cytosol] + Phosphate [cytosol]
   Genes: k141_751_269 and k141_751_271 and k141_751_272 and k141_751_273
   MetaNetX MNXR101355

205. Maltotriose transport via ABC system (periplasm), EC 3.6.3
   ATP [cytosol] + H2O [cytosol] + Maltotriose [periplasm] -> ADP [cytosol] + H+ [cytosol] + Maltotriose [cytosol] + Phosphate [cytosol]
   Genes: k141_751_269 and k141_751_271 and k141_751_272 and k141_751_273
   MetaNetX MNXR101358

206. Maltotetraose transport via ABC system (periplasm), EC 3.6.3
   ATP [cytosol] + H2O [cytosol] + Maltotetraose [periplasm] -> ADP [cytosol] + H+ [cytosol] + Maltotetraose [cytosol] + Phosphate [cytosol]
   Genes: k141_751_269 and k141_751_271 and k141_751_272 and k141_751_273
   MetaNetX MNXR101360

207. Maltose transport via ABC system (periplasm), EC 3.6.3.19
   ATP [cytosol] + H2O [cytosol] + Maltose [periplasm] -> ADP [cytosol] + H+ [cytosol] + Maltose [cytosol] + Phosphate [cytosol]
   Genes: k141_751_269 and k141_751_271 and k141_751_272 and k141_751_273
   Rhea 22132, 22133; MetaNetX MNXR101362

208. Malate transport via proton symport (2 H) (periplasm)
   2 H+ [periplasm] + L-Malate [periplasm] -> 2 H+ [cytosol] + L-Malate [cytosol]
   Genes: k141_139_12
   Rhea 29339, 29340; MetaNetX MNXR101370

209. Malate transport via proton symport (3 H) (periplasm)
   3 H+ [periplasm] + L-Malate [periplasm] -> 3 H+ [cytosol] + L-Malate [cytosol]
   Genes: k141_751_150 or k141_751_181
   MetaNetX MNXR101371

210. Mannose-6-phosphate transport via phosphate antiport (periplasm)
   D-Mannose 6-phosphate [periplasm] + 2 Phosphate [cytosol] -> D-Mannose 6-phosphate [cytosol] + 2 Phosphate [periplasm]
   Genes: k141_374_112
   MetaNetX MNXR101384

211. Methanol reversible transport via diffusion (periplasm)
   Methanol [periplasm] <-> Methanol [cytosol]
   Genes: none (spontaneous)
   Rhea 34871, 34872; MetaNetX MNXR101464

212. D-methionine transport via ABC system (periplasm)
   ATP [cytosol] + H2O [cytosol] + D-Methionine [periplasm] -> ADP [cytosol] + H+ [cytosol] + D-Methionine [cytosol] + Phosphate [cytosol]
   Genes: (k141_311_6 and k141_311_7) or (k141_311_5 and k141_311_6 and k141_311_7)
   Rhea 29767, 29768; MetaNetX MNXR101472

213. 1-O-methyl-Beta-D-glucuronate transport via proton symport (periplasm)
   H+ [periplasm] + 1-O-methyl-Beta-D-glucuronate [periplasm] -> H+ [cytosol] + 1-O-methyl-Beta-D-glucuronate [cytosol]
   Genes: k141_31_92

214. L-methionine S-oxide transport via ABC system (periplasm)
   ATP [cytosol] + H2O [cytosol] + L-Methionine Sulfoxide [periplasm] -> ADP [cytosol] + H+ [cytosol] + L-Methionine Sulfoxide [cytosol] + Phosphate [cytosol]
   MetaNetX MNXR101482

215. L-methionine R-oxide transport via ABC system (periplasm)
   ATP [cytosol] + H2O [cytosol] + L-methionine-R-sulfoxide [periplasm] -> ADP [cytosol] + H+ [cytosol] + L-methionine-R-sulfoxide [cytosol] + Phosphate [cytosol]
   MetaNetX MNXR138592

216. Magnesium transport in via proton symport (periplasm)
   H+ [periplasm] + Magnesium [periplasm] -> H+ [cytosol] + Magnesium [cytosol]
   Genes: k141_464_35
   MetaNetX MNXR101553

217. S-methylmethionine permease (periplasm)
   H+ [periplasm] + S-Methyl-L-methionine [periplasm] -> H+ [cytosol] + S-Methyl-L-methionine [cytosol]
   Genes: k141_441_321
   MetaNetX MNXR101658

218. Methanesulfonate transport via ABC system (periplasm)
   ATP [cytosol] + H2O [cytosol] + Methanesulfonate [periplasm] -> ADP [cytosol] + H+ [cytosol] + Methanesulfonate [cytosol] + Phosphate [cytosol]
   Genes: k141_107_127 or k141_441_244 or (k141_107_126 and k141_107_127) or (k141_441_244 and k141_441_247) or (k141_107_126 and k141_107_127 and k141_107_128) or (k141_441_244 and k141_441_246 and k141_441_247)
   MetaNetX MNXR101741

219. Passive diffusion
   M-Xylene [periplasm] <-> M-Xylene [cytosol]
   MetaNetX MNXR101794

220. Nicotinic acid transport via proton symport  periplasm
   H+ [periplasm] + Nicotinate [periplasm] -> H+ [cytosol] + Nicotinate [cytosol]
   Genes: k141_251_100
   MetaNetX MNXR101858

221. Ammonia transport out via proton antiport
   H+ [periplasm] + Ammonium [cytosol] -> H+ [cytosol] + Ammonium [periplasm]
   Genes: k141_441_26

222. NMN permease (periplasm)
   NMN [periplasm] -> NMN [cytosol]
   Genes: k141_442_624
   Rhea 28482, 28483; MetaNetX MNXR101972

223. Nitrate transport via ABC system (periplasm), EC 3.6.3.26
   ATP [cytosol] + H2O [cytosol] + Nitrate [periplasm] -> ADP [cytosol] + H+ [cytosol] + Nitrate [cytosol] + Phosphate [cytosol]
   Genes: (k141_107_126 and k141_107_127) or (k141_107_126 and k141_441_247) or (k141_107_127 and k141_441_246)
   Rhea 13181, 13182; MetaNetX MNXR101991

224. Nitrate transport in via proton symport (periplasm)
   H+ [periplasm] + Nitrate [periplasm] -> H+ [cytosol] + Nitrate [cytosol]
   Genes: k141_106_25
   MetaNetX MNXR101993

225. Oxaloacetate transport via proton symport 2 H  periplasm
   2 H+ [periplasm] + Oxaloacetate [periplasm] -> 2 H+ [cytosol] + Oxaloacetate [cytosol]
   Genes: k141_139_12
   MetaNetX MNXR102101

226. Orotate transport via proton symport (2 H) (periplasm)
   2 H+ [periplasm] + Orotate [periplasm] -> 2 H+ [cytosol] + Orotate [cytosol]
   Genes: k141_139_12
   Rhea 29347, 29348; MetaNetX MNXR102229

227. Phosphatidate transport via ABC system (n-C12:0, periplasm)
   ATP [cytosol] + H2O [cytosol] + 1,2-didodecanoyl-sn-glycerol 3-phosphate [cytosol] -> ADP [cytosol] + H+ [cytosol] + 1,2-didodecanoyl-sn-glycerol 3-phosphate [periplasm] + Phosphate [cytosol]
   Genes: k141_441_266
   MetaNetX MNXR102304

228. Phosphatidate transport via ABC system (n-C14:0, periplasm)
   ATP [cytosol] + H2O [cytosol] + 1,2-ditetradecanoyl-sn-glycerol 3-phosphate [cytosol] -> ADP [cytosol] + H+ [cytosol] + 1,2-ditetradecanoyl-sn-glycerol 3-phosphate [periplasm] + Phosphate [cytosol]
   Genes: k141_441_266
   MetaNetX MNXR102305

229. Phosphatidate transport via ABC system (n-C14:1, periplasm)
   ATP [cytosol] + H2O [cytosol] + 1,2-ditetradec-7-enoyl-sn-glycerol 3-phosphate [cytosol] -> ADP [cytosol] + H+ [cytosol] + 1,2-ditetradec-7-enoyl-sn-glycerol 3-phosphate [periplasm] + Phosphate [cytosol]
   Genes: k141_441_266
   MetaNetX MNXR102306

230. Phosphatidate transport via ABC system (n-C16:0, periplasm)
   ATP [cytosol] + H2O [cytosol] + 1,2-dihexadecanoyl-sn-glycerol 3-phosphate [cytosol] -> ADP [cytosol] + H+ [cytosol] + 1,2-dihexadecanoyl-sn-glycerol 3-phosphate [periplasm] + Phosphate [cytosol]
   Genes: k141_441_266
   MetaNetX MNXR102307

231. Phosphatidate transport via ABC system (n-C16:1, periplasm)
   ATP [cytosol] + H2O [cytosol] + 1,2-dihexadec-9-enoyl-sn-glycerol 3-phosphate [cytosol] -> ADP [cytosol] + H+ [cytosol] + 1,2-dihexadec-9-enoyl-sn-glycerol 3-phosphate [periplasm] + Phosphate [cytosol]
   Genes: k141_441_266
   MetaNetX MNXR102308

232. Phosphatidate transport via ABC system (n-C18:0, periplasm)
   ATP [cytosol] + H2O [cytosol] + 1,2-dioctadecanoyl-sn-glycerol 3-phosphate [cytosol] -> ADP [cytosol] + H+ [cytosol] + 1,2-dioctadecanoyl-sn-glycerol 3-phosphate [periplasm] + Phosphate [cytosol]
   Genes: k141_441_266
   MetaNetX MNXR102309

233. Phosphatidate transport via ABC system (n-C18:1, periplasm)
   ATP [cytosol] + H2O [cytosol] + 1,2-dioctadec-11-enoyl-sn-glycerol 3-phosphate [cytosol] -> ADP [cytosol] + H+ [cytosol] + 1,2-dioctadec-11-enoyl-sn-glycerol 3-phosphate [periplasm] + Phosphate [cytosol]
   Genes: k141_441_266
   MetaNetX MNXR102310

234. Phenylacetic acid transport via sodium symport MSF
   Sodium [periplasm] + Phenylacetic acid [periplasm] <-> Sodium [cytosol] + Phenylacetic acid [cytosol]
   Genes: k141_751_233
   MetaNetX MNXR102322

235. Phosphatidylethanolamine transport via ABC system (n-C12:0, periplasm)
   ATP [cytosol] + H2O [cytosol] + Phosphatidylethanolamine (didodecanoyl, n-C12:0) [cytosol] -> ADP [cytosol] + H+ [cytosol] + Phosphatidylethanolamine (didodecanoyl, n-C12:0) [periplasm] + Phosphate [cytosol]
   Genes: k141_441_266
   MetaNetX MNXR102441

236. Phosphatidylethanolamine transport via ABC system (n-C14:0, periplasm)
   ATP [cytosol] + H2O [cytosol] + Phosphatidylethanolamine (ditetradecanoyl, n-C14:0) [cytosol] -> ADP [cytosol] + H+ [cytosol] + Phosphatidylethanolamine (ditetradecanoyl, n-C14:0) [periplasm] + Phosphate [cytosol]
   Genes: k141_441_266
   MetaNetX MNXR102442

237. Phosphatidylethanolamine transport via ABC system (n-C14:1, periplasm)
   ATP [cytosol] + H2O [cytosol] + Phosphatidylethanolamine (ditetradec-7-enoyl, n-C14:1) [cytosol] -> ADP [cytosol] + H+ [cytosol] + Phosphatidylethanolamine (ditetradec-7-enoyl, n-C14:1) [periplasm] + Phosphate [cytosol]
   Genes: k141_441_266
   MetaNetX MNXR102443

238. Phosphatidylethanolamine transport via ABC system (n-C16:0, periplasm)
   ATP [cytosol] + H2O [cytosol] + Phosphatidylethanolamine (dihexadecanoyl, n-C16:0) [cytosol] -> ADP [cytosol] + H+ [cytosol] + Phosphatidylethanolamine (dihexadecanoyl, n-C16:0) [periplasm] + Phosphate [cytosol]
   Genes: k141_441_266
   MetaNetX MNXR102444

239. Phosphatidylethanolamine transport via ABC system (n-C16:1, periplasm)
   ATP [cytosol] + H2O [cytosol] + Phosphatidylethanolamine (dihexadec-9enoyl, n-C16:1) [cytosol] -> ADP [cytosol] + H+ [cytosol] + Phosphatidylethanolamine (dihexadec-9enoyl, n-C16:1) [periplasm] + Phosphate [cytosol]
   Genes: k141_441_266
   MetaNetX MNXR102445

240. Phosphatidylethanolamine transport via ABC system (n-C18:0, periplasm)
   ATP [cytosol] + H2O [cytosol] + Phosphatidylethanolamine (dioctadecanoyl, n-C18:0) [cytosol] -> ADP [cytosol] + H+ [cytosol] + Phosphatidylethanolamine (dioctadecanoyl, n-C18:0) [periplasm] + Phosphate [cytosol]
   Genes: k141_441_266
   MetaNetX MNXR102450

241. Phosphatidylethanolamine transport via ABC system (n-C18:1, periplasm)
   ATP [cytosol] + H2O [cytosol] + Phosphatidylethanolamine (dioctadec-11-enoyl, n-C18:1) [cytosol] -> ADP [cytosol] + H+ [cytosol] + Phosphatidylethanolamine (dioctadec-11-enoyl, n-C18:1) [periplasm] + Phosphate [cytosol]
   Genes: k141_441_266
   MetaNetX MNXR102459

242. Phosphoenolpyruvate phosphate antiporter periplasm
   Phosphoenolpyruvate [periplasm] + Phosphate [cytosol] -> Phosphoenolpyruvate [cytosol] + Phosphate [periplasm]
   Genes: k141_441_403
   MetaNetX MNXR102490

243. N-Acetyl-D-glucosamine transport via PEP:Pyr PTS  (periplasm)
   N-Acetyl-D-glucosamine [periplasm] + Phosphoenolpyruvate [cytosol] -> N-Acetyl-D-glucosamine 6-phosphate [cytosol] + Pyruvate [cytosol]
   Genes: (k141_510_169 and k141_521_135) or (k141_441_95 and k141_510_167 and k141_510_169) or (k141_510_168 and k141_510_169 and k141_521_135) or (k141_441_95 and k141_510_167 and k141_510_168 and k141_510_169)
   MetaNetX MNXR95253

244. N-acetyl-D-mannosamine transport via PTS  (periplasm)
   N-Acetyl-D-mannosamine [periplasm] + Phosphoenolpyruvate [cytosol] -> N-Acetyl-D-mannosamine 6-phosphate [cytosol] + Pyruvate [cytosol]
   Genes: (k141_442_114 and k141_442_115 and k141_442_116 and k141_510_169) or (k141_442_114 and k141_442_115 and k141_442_116 and k141_510_168 and k141_510_169)
   MetaNetX MNXR95275

245. N-acetylmuramate transport via PEP:Pyr PTS (periplasm)
   N-Acetylmuramate [periplasm] + Phosphoenolpyruvate [cytosol] -> N-acetylmuramate 6-phosphate [cytosol] + Pyruvate [cytosol]
   Genes: (k141_510_167 and k141_510_168 and k141_510_169) or (k141_510_156 and k141_510_167 and k141_510_168 and k141_510_169)
   MetaNetX MNXR95278

246. Arbutin transport via PEP:Pyr PTS (periplasm)
   Arbutin [periplasm] + Phosphoenolpyruvate [cytosol] -> Arbutin 6-phosphate [cytosol] + Pyruvate [cytosol]
   Genes: (k141_374_166 and k141_510_168 and k141_510_169) or (k141_510_168 and k141_510_169 and k141_656_111) or (k141_510_168 and k141_510_169 and k141_656_112)
   Rhea 34943, 34944; MetaNetX MNXR95932

247. L-ascorbate transport via PEP:Pyr PTS (periplasm)
   L-Ascorbate [periplasm] + Phosphoenolpyruvate [cytosol] -> L-ascorbate-6-phosphate [cytosol] + Pyruvate [cytosol]
   Genes: (k141_510_168 and k141_510_169 and k141_751_94 and k141_751_95) or (k141_510_168 and k141_510_169 and k141_751_94 and k141_751_95 and k141_751_96)
   MetaNetX MNXR138069

248. Cellobiose transport via PEPPyr PTS
   Cellobiose [extracellular space] + Phosphoenolpyruvate [cytosol] -> 6-Phospho-beta-D-glucosyl-(1,4)-D-glucose [cytosol] + Pyruvate [cytosol]
   Genes: k141_510_168 or (k141_442_33 and k141_510_168) or (k141_442_32 and k141_442_34 and k141_510_168) or (k141_510_168 and k141_510_169 and k141_656_112) or (k141_31_143 and k141_442_32 and k141_442_33 and k141_510_168) or (k141_31_145 and k141_442_33 and k141_442_34 and k141_510_168) or (k141_442_32 and k141_442_33 and k141_442_34 and k141_510_168) or (k141_442_32 and k141_442_33 and k141_442_34 and k141_510_168 and k141_510_169)
   MetaNetX MNXR96586

249. Chitobiose transport via PEP:Pyr PTS (periplasm)
   N,N'-diacetylchitobiose [periplasm] + Phosphoenolpyruvate [cytosol] -> Diacetylchitobiose-6-phosphate [cytosol] + Pyruvate [cytosol]
   Genes: k141_510_168 or (k141_442_32 and k141_442_33 and k141_442_34 and k141_510_168 and k141_510_169)
   MetaNetX MNXR138170

250. Fructose transport via PEP:Pyr PTS (f6p generating) (periplasm)
   D-Fructose [periplasm] + Phosphoenolpyruvate [cytosol] -> D-Fructose 6-phosphate [cytosol] + Pyruvate [cytosol]
   Genes: (k141_442_114 and k141_442_115 and k141_442_116 and k141_510_169) or (k141_442_114 and k141_442_115 and k141_442_116 and k141_510_168 and k141_510_169)
   MetaNetX MNXR99662

251. D-fructose transport via PEP:Pyr PTS (periplasm)
   D-Fructose [periplasm] + Phosphoenolpyruvate [cytosol] -> D-Fructose 1-phosphate [cytosol] + Pyruvate [cytosol]
   Genes: (k141_441_332 and k141_510_168) or (k141_441_332 and k141_441_334 and k141_510_169) or (k141_441_332 and k141_441_334 and k141_510_168 and k141_510_169)
   MetaNetX MNXR99661

252. Galactitol transport via PEP:Pyr PTS (periplasm)
   Galactitol [periplasm] + Phosphoenolpyruvate [cytosol] -> Galactitol 1-phosphate [cytosol] + Pyruvate [cytosol]
   Genes: (k141_442_409 and k141_442_410 and k141_510_168 and k141_510_169) or (k141_442_408 and k141_442_409 and k141_442_410 and k141_510_168 and k141_510_169)
   MetaNetX MNXR100018

253. D-glucosamine transport via PEP:Pyr PTS (periplasm)
   D-Glucosamine [periplasm] + Phosphoenolpyruvate [cytosol] -> D-Glucosamine 6-phosphate [cytosol] + Pyruvate [cytosol]
   Genes: (k141_442_114 and k141_442_115 and k141_442_116 and k141_510_169) or (k141_442_114 and k141_442_115 and k141_442_116 and k141_510_168 and k141_510_169)
   MetaNetX MNXR100034

254. D-glucose transport via PEP:Pyr PTS (periplasm)
   D-Glucose [periplasm] + Phosphoenolpyruvate [cytosol] -> D-Glucose 6-phosphate [cytosol] + Pyruvate [cytosol]
   Genes: (k141_510_167 and k141_510_169) or (k141_441_95 and k141_510_167 and k141_510_169) or (k141_510_167 and k141_510_168 and k141_510_169) or (k141_31_87 and k141_510_167 and k141_510_168 and k141_510_169) or (k141_441_95 and k141_510_167 and k141_510_168 and k141_510_169) or (k141_442_114 and k141_442_115 and k141_442_116 and k141_510_169) or (k141_442_114 and k141_442_115 and k141_442_116 and k141_510_168 and k141_510_169)
   MetaNetX MNXR100237

255. Maltose transport via PEP:Pyr PTS (periplasm)
   Maltose [periplasm] + Phosphoenolpyruvate [cytosol] -> Maltose 6'-phosphate [cytosol] + Pyruvate [cytosol]
   Genes: (k141_510_167 and k141_510_169) or (k141_510_167 and k141_510_168 and k141_510_169) or (k141_31_87 and k141_510_167 and k141_510_168 and k141_510_169)
   MetaNetX MNXR101363

256. 2-O-alpha-mannosyl-D-glycerate transport via PEP:Pyr PTS (periplasm)
   2(alpha-D-Mannosyl)-D-glycerate [periplasm] + Phosphoenolpyruvate [cytosol] -> 2(alpha-D-Mannosyl-6-phosphate)-D-glycerate [cytosol] + Pyruvate [cytosol]
   Genes: k141_469_27 and k141_510_168 and k141_510_169
   MetaNetX MNXR101394

257. D-mannose transport via PEP:Pyr PTS (periplasm)
   D-Mannose [periplasm] + Phosphoenolpyruvate [cytosol] -> D-Mannose 6-phosphate [cytosol] + Pyruvate [cytosol]
   Genes: (k141_442_114 and k141_442_115 and k141_442_116 and k141_510_169) or (k141_442_114 and k141_442_115 and k141_442_116 and k141_510_168 and k141_510_169)
   MetaNetX MNXR101401

258. Mannitol transport via PEP:Pyr PTS (periplasm)
   D-Mannitol [periplasm] + Phosphoenolpyruvate [cytosol] -> D-Mannitol 1-phosphate [cytosol] + Pyruvate [cytosol]
   Genes: (k141_374_42 and k141_510_169) or (k141_374_42 and k141_510_168 and k141_510_169) or (k141_510_168 and k141_510_169 and k141_605_38 and k141_605_39) or (k141_510_168 and k141_510_169 and k141_656_123 and k141_656_124 and k141_656_125)
   MetaNetX MNXR101677

259. D-sorbitol transport via PEP:Pyr PTS (periplasm)
   Phosphoenolpyruvate [cytosol] + D-Sorbitol [periplasm] -> Pyruvate [cytosol] + D-Sorbitol 6-phosphate [cytosol]
   Genes: k141_510_168 and k141_510_169 and k141_656_123 and k141_656_124 and k141_656_125
   MetaNetX MNXR104290

260. Sucrose transport via PEP:Pyr  (periplasm)
   Phosphoenolpyruvate [cytosol] + Sucrose [periplasm] -> Pyruvate [cytosol] + Sucrose 6-phosphate [cytosol]
   Genes: k141_751_44 or (k141_510_167 and k141_510_168 and k141_510_169) or (k141_510_156 and k141_510_167 and k141_510_168 and k141_510_169)
   MetaNetX MNXR104643

261. D Tagatose transport via PEPPyr PTS periplasm
   Phosphoenolpyruvate [cytosol] + D-Tagatose [periplasm] -> Pyruvate [cytosol] + D-Tagatose-1-phosphate [cytosol]
   Genes: k141_441_332 and k141_441_334 and k141_510_168
   MetaNetX MNXR104711

262. Trehalose transport via PEP:Pyr PTS (periplasm), EC 2.7.1.69
   Phosphoenolpyruvate [cytosol] + Trehalose [periplasm] -> Pyruvate [cytosol] + Alpha,alpha'-Trehalose 6-phosphate [cytosol]
   Genes: k141_374_128 or (k141_510_167 and k141_510_168 and k141_510_169) or (k141_510_167 and k141_510_169 and k141_751_44) or (k141_510_167 and k141_510_168 and k141_510_169 and k141_751_44)
   MetaNetX MNXR104931

263. Phosphatidylglycerol transport via ABC system (n-C12:0, periplasm)
   ATP [cytosol] + H2O [cytosol] + Phosphatidylglycerol (didodecanoyl, n-C12:0) [cytosol] -> ADP [cytosol] + H+ [cytosol] + Phosphatidylglycerol (didodecanoyl, n-C12:0) [periplasm] + Phosphate [cytosol]
   Genes: k141_441_266
   MetaNetX MNXR102516

264. Phosphatidylglycerol transport via ABC system (n-C14:0, periplasm)
   ATP [cytosol] + H2O [cytosol] + Phosphatidylglycerol (ditetradecanoyl, n-C14:0) [cytosol] -> ADP [cytosol] + H+ [cytosol] + Phosphatidylglycerol (ditetradecanoyl, n-C14:0) [periplasm] + Phosphate [cytosol]
   Genes: k141_441_266
   MetaNetX MNXR102517

265. Phosphatidylglycerol transport via ABC system (n-C14:1, periplasm)
   ATP [cytosol] + H2O [cytosol] + Phosphatidylglycerol (ditetradec-7-enoyl, n-C14:1) [cytosol] -> ADP [cytosol] + H+ [cytosol] + Phosphatidylglycerol (ditetradec-7-enoyl, n-C14:1) [periplasm] + Phosphate [cytosol]
   Genes: k141_441_266
   MetaNetX MNXR102518

266. Phosphatidylglycerol transport via ABC system (n-C16:0, periplasm)
   ATP [cytosol] + H2O [cytosol] + Phosphatidylglycerol (dihexadecanoyl, n-C16:0) [cytosol] -> ADP [cytosol] + H+ [cytosol] + Phosphatidylglycerol (dihexadecanoyl, n-C16:0) [periplasm] + Phosphate [cytosol]
   Genes: k141_441_266
   MetaNetX MNXR102519

267. Phosphatidylglycerol transport via ABC system (n-C16:1, periplasm)
   ATP [cytosol] + H2O [cytosol] + Phosphatidylglycerol (dihexadec-9-enoyl, n-C16:1) [cytosol] -> ADP [cytosol] + H+ [cytosol] + Phosphatidylglycerol (dihexadec-9-enoyl, n-C16:1) [periplasm] + Phosphate [cytosol]
   Genes: k141_441_266
   MetaNetX MNXR102520

268. Phosphatidylglycerol transport via ABC system (n-C18:0, periplasm)
   ATP [cytosol] + H2O [cytosol] + Phosphatidylglycerol (dioctadecanoyl, n-C18:0) [cytosol] -> ADP [cytosol] + H+ [cytosol] + Phosphatidylglycerol (dioctadecanoyl, n-C18:0) [periplasm] + Phosphate [cytosol]
   Genes: k141_441_266
   MetaNetX MNXR102521

269. Phosphatidylglycerol transport via ABC system (n-C18:1, periplasm)
   ATP [cytosol] + H2O [cytosol] + Phosphatidylglycerol (dioctadec-11-enoyl, n-C18:1) [cytosol] -> ADP [cytosol] + H+ [cytosol] + Phosphatidylglycerol (dioctadec-11-enoyl, n-C18:1) [periplasm] + Phosphate [cytosol]
   Genes: k141_441_266
   MetaNetX MNXR102524

270. Phosphatidylglycerophosphate transport via ABC system (n-C12:0, periplasm)
   ATP [cytosol] + H2O [cytosol] + Phosphatidylglycerophosphate (didodecanoyl, n-C12:0) [cytosol] -> ADP [cytosol] + H+ [cytosol] + Phosphatidylglycerophosphate (didodecanoyl, n-C12:0) [periplasm] + Phosphate [cytosol]
   Genes: k141_441_266
   MetaNetX MNXR102550

271. Phosphatidylglycerophosphate transport via ABC system (n-C14:0, periplasm)
   ATP [cytosol] + H2O [cytosol] + Phosphatidylglycerophosphate (ditetradecanoyl, n-C14:0) [cytosol] -> ADP [cytosol] + H+ [cytosol] + Phosphatidylglycerophosphate (ditetradecanoyl, n-C14:0) [periplasm] + Phosphate [cytosol]
   Genes: k141_441_266
   MetaNetX MNXR102551

272. Phosphatidylglycerophosphate transport via ABC system (n-C14:1, periplasm)
   ATP [cytosol] + H2O [cytosol] + Phosphatidylglycerophosphate (ditetradec-7-enoyl, n-C14:1) [cytosol] -> ADP [cytosol] + H+ [cytosol] + Phosphatidylglycerophosphate (ditetradec-7-enoyl, n-C14:1) [periplasm] + Phosphate [cytosol]
   Genes: k141_441_266
   MetaNetX MNXR102552

Subsystem: Transport, Inner Membrane